A KEGG organism pathway
Organism: Helicobacter pylori PeCan18 (Prokaryotes > Bacteria > Campylobacterota > Helicobacter)
Projected from a reference pathway through KEGG orthologs, so not all of it need apply to this organism.

Reactions
  Phenol => 4-Hydroxybenzoate. 4-Hydroxybenzoate <=> Phenol + CO2 (R01238, EC 4.1.1.61). Catalysed by flavin prenyltransferase: HPPC18_07215.
  Benzamide => Benzoate. Benzamide + H2O <=> Benzoate + Ammonia (R05590, EC 3.5.1.4). Catalysed by amidase: amiE (HPPC18_01480).

This pathway is Aminobenzoate degradation - Helicobacter pylori PeCan18.
KEGG pathway hca00627
Class: Metabolism > Xenobiotics biodegradation and metabolism
